EMBL GEMs Mycoplasma arthritidis 158L3 1: Glycerophospholipid metabolism
Organism: Mycoplasma arthritidis 158L3 1
62 reactions and 6 genes.
The model file names no subsystems; reactions are grouped by the subsystem or pathway that their identifiers have in BiGG, VMH, KEGG or MetaCyc, so a group may be only a fragment of its pathway.

reaction | equation | compartment | EC | gene rule | PMID
2-acyl-glycerophospho-ethanolamine acyltransferase (n-C14:1) | 2-Acyl-sn-glycero-3-phosphoethanolamine (n-C14:1) + ATP + Tetradecenoate (n-C14:1) -> AMP + Phosphatidylethanolamine (ditetradec-7-enoyl, n-C14:1) + Diphosphate | cytosol | - | - | -
2-acyl-glycerophospho-ethanolamine acyltransferase (n-C16:0) | 2-Acyl-sn-glycero-3-phosphoethanolamine (n-C16:0) + ATP + Hexadecanoate (n-C16:0) -> AMP + Phosphatidylethanolamine (dihexadecanoyl, n-C16:0) + Diphosphate | cytosol | 2.3.1.40 | - | -
2-acyl-glycerophospho-ethanolamine acyltransferase (n-C18:0) | 2-Acyl-sn-glycero-3-phosphoethanolamine (n-C18:0) + ATP + Octadecanoate (n-C18:0) -> AMP + Phosphatidylethanolamine (dioctadecanoyl, n-C18:0) + Diphosphate | cytosol | 2.3.1.40 | - | -
2-acyl-glycerophospho-glycerol acyltransferase (n-C16:0) | 2-Acyl-sn-glycero-3-phosphoglycerol (n-C16:0) + ATP + Hexadecanoate (n-C16:0) -> AMP + Phosphatidylglycerol (dihexadecanoyl, n-C16:0) + Diphosphate | cytosol | - | - | -
2-acyl-glycerophospho-glycerol acyltransferase (n-C18:0) | 2-Acyl-sn-glycero-3-phosphoglycerol (n-C18:0) + ATP + Octadecanoate (n-C18:0) -> AMP + Phosphatidylglycerol (dioctadecanoyl, n-C18:0) + Diphosphate | cytosol | - | - | -
Diacylglycerol kinase (n-C18:1) | 1,2-Diacyl-sn-glycerol (dioctadec-11-enoyl, n-C18:1) + ATP -> ADP + H+ + 1,2-dioctadec-11-enoyl-sn-glycerol 3-phosphate | cytosol | - | - | -
CDP-diacylglycerol synthetase (n-C18:1) | CTP + H+ + 1,2-dioctadec-11-enoyl-sn-glycerol 3-phosphate -> CDP-1,2-dioctadec-11-enoylglycerol + Diphosphate | cytosol | 2.7.7.41 | WP_012498444.1 or WP_012498513.1 | -
Phosphatidylglycerol synthase (n-C18:1) | CDP-1,2-dioctadec-11-enoylglycerol + Glycerol 3-phosphate -> CMP + H+ + Phosphatidylglycerophosphate (dioctadec-11-enoyl, n-C18:1) | cytosol | 2.7.8.5 | WP_012498174.1 | -
Lysophospholipase L2 (2-acylglycerophosphotidate, n-C12:0) | 2-dodecanoyl-sn-glycerol 3-phosphate + H2O -> Dodecanoate (n-C12:0) + Glycerol 3-phosphate + 2 H+ | cytosol | 3.1.1.5 | - | -
2-acyl-glycerophospho-ethanolamine acyltransferase (n-C12:0) | 2-Acyl-sn-glycero-3-phosphoethanolamine (n-C12:0) + ATP + Dodecanoate (n-C12:0) -> AMP + Phosphatidylethanolamine (didodecanoyl, n-C12:0) + Diphosphate | cytosol | - | - | -
Glycerol-3-phosphate acyltransferase (C12:0) | Dodecanoyl-ACP (n-C12:0ACP) + Glycerol 3-phosphate -> 1-dodecanoyl-sn-glycerol 3-phosphate + Acyl carrier protein | cytosol | 2.3.1.15 | WP_012498450.1 | -
1-tetradecanoyl-sn-glycerol 3-phosphate O-acyltransferase (n-C12:0) | 1-dodecanoyl-sn-glycerol 3-phosphate + Dodecanoyl-ACP (n-C12:0ACP) -> Acyl carrier protein + 1,2-didodecanoyl-sn-glycerol 3-phosphate | cytosol | 2.3.1.51 | WP_012497933.1 | -
CDP-diacylglycerol synthetase (n-C12:0) | CTP + H+ + 1,2-didodecanoyl-sn-glycerol 3-phosphate -> CDP-1,2-didodecanoylglycerol + Diphosphate | cytosol | 2.7.7.41 | WP_012498444.1 or WP_012498513.1 | -
Phosphatidylglycerol synthase (n-C12:0) | CDP-1,2-didodecanoylglycerol + Glycerol 3-phosphate -> CMP + H+ + Phosphatidylglycerophosphate (didodecanoyl, n-C12:0) | cytosol | 2.7.8.5 | WP_012498174.1 | -
Phosphatidylglycerol phosphate phosphatase (n-C14:0) | H2O + Phosphatidylglycerophosphate (didodecanoyl, n-C12:0) -> Phosphatidylglycerol (didodecanoyl, n-C12:0) + Phosphate | cytosol | 3.1.3.27 | - | -
Glycerol-3-phosphate acyltransferase (C14:0) | Glycerol 3-phosphate + Myristoyl-ACP (n-C14:0ACP) -> 1-tetradecanoyl-sn-glycerol 3-phosphate + Acyl carrier protein | cytosol | 2.3.1.15 | WP_012498450.1 | -
1-tetradecanoyl-sn-glycerol 3-phosphate O-acyltransferase (n-C14:0) | 1-tetradecanoyl-sn-glycerol 3-phosphate + Myristoyl-ACP (n-C14:0ACP) -> Acyl carrier protein + 1,2-ditetradecanoyl-sn-glycerol 3-phosphate | cytosol | 2.3.1.51 | WP_012497933.1 | -
Glycerol-3-phosphate acyltransferase (C16:0) | Glycerol 3-phosphate + Palmitoyl-ACP (n-C16:0ACP) -> 1-hexadecanoyl-sn-glycerol 3-phosphate + Acyl carrier protein | cytosol | 2.3.1.15 | WP_012498450.1 | -
1-hexadecanoyl-sn-glycerol 3-phosphate O-acyltransferase (n-C16:0) | 1-hexadecanoyl-sn-glycerol 3-phosphate + Palmitoyl-ACP (n-C16:0ACP) -> Acyl carrier protein + 1,2-dihexadecanoyl-sn-glycerol 3-phosphate | cytosol | 2.3.1.51 | WP_012497933.1 | -
CDP-diacylglycerol synthetase (n-C16:0) | CTP + H+ + 1,2-dihexadecanoyl-sn-glycerol 3-phosphate -> CDP-1,2-dihexadecanoylglycerol + Diphosphate | cytosol | 2.7.7.41 | WP_012498444.1 or WP_012498513.1 | -
Phosphatidylglycerol synthase (n-C16:0) | CDP-1,2-dihexadecanoylglycerol + Glycerol 3-phosphate -> CMP + H+ + Phosphatidylglycerophosphate (dihexadecanoyl, n-C16:0) | cytosol | 2.7.8.5 | WP_012498174.1 | -
Glycerol-3-phosphate acyltransferase (C16:1) | Glycerol 3-phosphate + Cis-hexadec-9-enoyl-[acyl-carrier protein] (n-C16:1) -> 1-hexadec-9-enoyl-sn-glycerol 3-phosphate + Acyl carrier protein | cytosol | 2.3.1.15 | WP_012498450.1 | -
1-hexadec-7-enoyl-sn-glycerol 3-phosphate O-acyltransferase (n-C16:1) | 1-hexadec-9-enoyl-sn-glycerol 3-phosphate + Cis-hexadec-9-enoyl-[acyl-carrier protein] (n-C16:1) -> Acyl carrier protein + 1,2-dihexadec-9-enoyl-sn-glycerol 3-phosphate | cytosol | 2.3.1.51 | WP_012497933.1 | -
Glycerol-3-phosphate acyltransferase (C18:0) | Glycerol 3-phosphate + Octadecanoyl-ACP (n-C18:0ACP) -> 1-octadecanoyl-sn-glycerol 3-phosphate + Acyl carrier protein | cytosol | 2.3.1.15 | WP_012498450.1 | -
1-octadecanoyl-sn-glycerol 3-phosphate O-acyltransferase (n-C18:0) | 1-octadecanoyl-sn-glycerol 3-phosphate + Octadecanoyl-ACP (n-C18:0ACP) -> Acyl carrier protein + 1,2-dioctadecanoyl-sn-glycerol 3-phosphate | cytosol | 2.3.1.51 | WP_012497933.1 | -
CDP-diacylglycerol synthetase (n-C18:0) | CTP + H+ + 1,2-dioctadecanoyl-sn-glycerol 3-phosphate -> CDP-1,2-dioctadecanoylglycerol + Diphosphate | cytosol | 2.7.7.41 | WP_012498444.1 or WP_012498513.1 | -
Phosphatidylglycerol synthase (n-C18:0) | CDP-1,2-dioctadecanoylglycerol + Glycerol 3-phosphate -> CMP + H+ + Phosphatidylglycerophosphate (dioctadecanoyl, n-C18:0) | cytosol | 2.7.8.5 | WP_012498174.1 | -
Glycerol-3-phosphate acyltransferase (C18:1) | Glycerol 3-phosphate + Cis-octadec-11-enoyl-[acyl-carrier protein] (n-C18:1) -> 1-octadec-11-enoyl-sn-glycerol 3-phosphate + Acyl carrier protein | cytosol | 2.3.1.15 | WP_012498450.1 | -
1-octadec-7-enoyl-sn-glycerol 3-phosphate O-acyltransferase (n-C18:1) | 1-octadec-11-enoyl-sn-glycerol 3-phosphate + Cis-octadec-11-enoyl-[acyl-carrier protein] (n-C18:1) -> Acyl carrier protein + 1,2-dioctadec-11-enoyl-sn-glycerol 3-phosphate | cytosol | 2.3.1.51 | WP_012497933.1 | -
Glycerol-3-phosphate dehydrogenase (NAD) | Glycerol 3-phosphate + Nicotinamide adenine dinucleotide <-> Dihydroxyacetone phosphate + H+ + Nicotinamide adenine dinucleotide - reduced | cytosol | 1.1.1.94 | WP_012498152.1 | -
Lysophospholipase L2 (2-acylglycerophosphotidate, n-C14:0) | 2-tetradecanoyl-sn-glycerol 3-phosphate + H2O -> Glycerol 3-phosphate + 2 H+ + Tetradecanoate (n-C14:0) | cytosol | 3.1.1.5 | - | -
2-acyl-glycerophospho-ethanolamine acyltransferase (n-C14:0) | 2-Acyl-sn-glycero-3-phosphoethanolamine (n-C14:0) + ATP + Tetradecanoate (n-C14:0) -> AMP + Phosphatidylethanolamine (ditetradecanoyl, n-C14:0) + Diphosphate | cytosol | - | - | -
Lysophospholipase L2 (2-acylglycerophosphotidate, n-C16:1) | 2-hexadec-9-enoyl-sn-glycerol 3-phosphate + H2O -> Glycerol 3-phosphate + 2 H+ + Hexadecenoate (n-C16:1) | cytosol | - | - | -
Lysophospholipase L2 (2-acylglycerophosphoglycerol, n-C18:1) | 2-Acyl-sn-glycero-3-phosphoglycerol (n-C18:1) + H2O -> Glycerophosphoglycerol + H+ + Octadecenoate (n-C18:1) | cytosol | - | - | -
Glycerophosphodiester phosphodiesterase (Glycerophosphoglycerol) | Glycerophosphoglycerol + H2O -> Glycerol + Glycerol 3-phosphate + H+ | cytosol | 3.1.4.46 | - | -
2-acyl-glycerophospho-ethanolamine acyltransferase (n-C18:1) | 2-Acyl-sn-glycero-3-phosphoethanolamine (n-C18:1) + ATP + Octadecenoate (n-C18:1) -> AMP + Phosphatidylethanolamine (dioctadec-11-enoyl, n-C18:1) + Diphosphate | cytosol | - | - | -
2-acyl-glycerophospho-glycerol acyltransferase (n-C18:1) | 2-Acyl-sn-glycero-3-phosphoglycerol (n-C18:1) + ATP + Octadecenoate (n-C18:1) -> AMP + Phosphatidylglycerol (dioctadec-11-enoyl, n-C18:1) + Diphosphate | cytosol | - | - | -
Phosphatidate phosphatase (periplasmic, n-C18:1) | H2O + 1,2-dioctadec-11-enoyl-sn-glycerol 3-phosphate -> 1,2-Diacyl-sn-glycerol (dioctadec-11-enoyl, n-C18:1) + Phosphate | periplasm | - | - | -
Phosphatidylglycerol phosphate phosphatase (periplasm, n-C14:0) | H2O + Phosphatidylglycerophosphate (didodecanoyl, n-C12:0) -> Phosphatidylglycerol (didodecanoyl, n-C12:0) + Phosphate | periplasm | 3.1.3.27 | - | -
Cardiolipin synthase (periplasmic, n-C12:0) | 2 Phosphatidylglycerol (didodecanoyl, n-C12:0) <-> Cardiolipin (tetradodecanoyl, n-C12:0) + Glycerol | periplasm | - | - | -
Cardiolipin hydrolase (periplasm, n-C12:0) | Cardiolipin (tetradodecanoyl, n-C12:0) + H2O -> H+ + 1,2-didodecanoyl-sn-glycerol 3-phosphate + Phosphatidylglycerol (didodecanoyl, n-C12:0) | periplasm | - | - | -
Phospholipase A1 (phosphatidate, n-C12:0) (periplasm) | H2O + 1,2-didodecanoyl-sn-glycerol 3-phosphate -> 2-dodecanoyl-sn-glycerol 3-phosphate + Dodecanoate (n-C12:0) | periplasm | 3.1.1.32 | - | -
Phosphatidylglycerol phosphate phosphatase (periplasm, n-C16:0) | H2O + Phosphatidylglycerophosphate (dihexadecanoyl, n-C16:0) -> Phosphatidylglycerol (dihexadecanoyl, n-C16:0) + Phosphate | periplasm | 3.1.3.27 | - | -
Phospholipase A1 (phosphatidylglycerol, n-C16:0) (periplasm) | H2O + Phosphatidylglycerol (dihexadecanoyl, n-C16:0) -> 2-Acyl-sn-glycero-3-phosphoglycerol (n-C16:0) + H+ + Hexadecanoate (n-C16:0) | periplasm | - | - | -
Phospholipase A2 (phosphatidylglycerol, n-C16:0) (periplasm) | H2O + Phosphatidylglycerol (dihexadecanoyl, n-C16:0) -> 1-Acyl-sn-glycero-3-phosphoglycerol (n-C16:0) + H+ + Hexadecanoate (n-C16:0) | periplasm | - | - | -
Lysophospholipase L1 (2-acylglycerophosphoglycerol, n-C16:0) (periplasm) | 1-Acyl-sn-glycero-3-phosphoglycerol (n-C16:0) + H2O -> Glycerophosphoglycerol + H+ + Hexadecanoate (n-C16:0) | periplasm | - | - | -
Glycerophosphodiester phosphodiesterase (Glycerophosphoglycerol) | Glycerophosphoglycerol + H2O -> Glycerol + Glycerol 3-phosphate + H+ | periplasm | 3.1.4.46 | - | -
Phosphatidylglycerol phosphate phosphatase (periplasm, n-C18:0) | H2O + Phosphatidylglycerophosphate (dioctadecanoyl, n-C18:0) -> Phosphatidylglycerol (dioctadecanoyl, n-C18:0) + Phosphate | periplasm | 3.1.3.27 | - | -
Phospholipase A1 (phosphatidylglycerol, n-C18:0) (periplasm) | H2O + Phosphatidylglycerol (dioctadecanoyl, n-C18:0) -> 2-Acyl-sn-glycero-3-phosphoglycerol (n-C18:0) + H+ + Octadecanoate (n-C18:0) | periplasm | - | - | -
Phospholipase A2 (phosphatidylglycerol, n-C18:0) (periplasm) | H2O + Phosphatidylglycerol (dioctadecanoyl, n-C18:0) -> 1-Acyl-sn-glycero-3-phosphoglycerol (n-C18:0) + H+ + Octadecanoate (n-C18:0) | periplasm | - | - | -
Lysophospholipase L1 (2-acylglycerophosphoglycerol, n-C18:0) (periplasm) | 1-Acyl-sn-glycero-3-phosphoglycerol (n-C18:0) + H2O -> Glycerophosphoglycerol + H+ + Octadecanoate (n-C18:0) | periplasm | - | - | -
Phosphatidylglycerol phosphate phosphatase (periplasm, n-C18:1) | H2O + Phosphatidylglycerophosphate (dioctadec-11-enoyl, n-C18:1) -> Phosphatidylglycerol (dioctadec-11-enoyl, n-C18:1) + Phosphate | periplasm | 3.1.3.27 | - | -
Phospholipase A1 (phosphatidylglycerol, n-C18:1) (periplasm) | H2O + Phosphatidylglycerol (dioctadec-11-enoyl, n-C18:1) -> 2-Acyl-sn-glycero-3-phosphoglycerol (n-C18:1) + H+ + Octadecenoate (n-C18:1) | periplasm | - | - | -
Phospholipase A1 (phosphatidate, n-C14:0) (periplasm) | H2O + 1,2-ditetradecanoyl-sn-glycerol 3-phosphate -> 2-tetradecanoyl-sn-glycerol 3-phosphate + Tetradecanoate (n-C14:0) | periplasm | 3.1.1.32 | - | -
Phospholipase A1 (phosphatidate, n-C16:1) (periplasm) | H2O + 1,2-dihexadec-9-enoyl-sn-glycerol 3-phosphate -> 2-hexadec-9-enoyl-sn-glycerol 3-phosphate + Hexadecenoate (n-C16:1) | periplasm | - | - | -
Phospholipase A1 (phosphatidylethanolamine, n-C12:0) (periplasm) | H2O + Phosphatidylethanolamine (didodecanoyl, n-C12:0) -> 2-Acyl-sn-glycero-3-phosphoethanolamine (n-C12:0) + Dodecanoate (n-C12:0) + H+ | periplasm | - | - | -
Phospholipase A1 (phosphatidylethanolamine, n-C14:0) (periplasm) | H2O + Phosphatidylethanolamine (ditetradecanoyl, n-C14:0) -> 2-Acyl-sn-glycero-3-phosphoethanolamine (n-C14:0) + H+ + Tetradecanoate (n-C14:0) | periplasm | - | - | -
Phospholipase A1 (phosphatidylethanolamine, n-C14:1) (periplasm) | H2O + Phosphatidylethanolamine (ditetradec-7-enoyl, n-C14:1) -> 2-Acyl-sn-glycero-3-phosphoethanolamine (n-C14:1) + H+ + Tetradecenoate (n-C14:1) | periplasm | - | - | -
Phospholipase A1 (phosphatidylethanolamine, n-C16:0) (periplasm) | H2O + Phosphatidylethanolamine (dihexadecanoyl, n-C16:0) -> 2-Acyl-sn-glycero-3-phosphoethanolamine (n-C16:0) + H+ + Hexadecanoate (n-C16:0) | periplasm | 3.1.1.32 | - | -
Phospholipase A1 (phosphatidylethanolamine, n-C18:0) (periplasm) | H2O + Phosphatidylethanolamine (dioctadecanoyl, n-C18:0) -> 2-Acyl-sn-glycero-3-phosphoethanolamine (n-C18:0) + H+ + Octadecanoate (n-C18:0) | periplasm | 3.1.1.32 | - | -
Phospholipase A1 (phosphatidylethanolamine, n-C18:1) (periplasm) | H2O + Phosphatidylethanolamine (dioctadec-11-enoyl, n-C18:1) -> 2-Acyl-sn-glycero-3-phosphoethanolamine (n-C18:1) + H+ + Octadecenoate (n-C18:1) | periplasm | - | - | -
Sulfite reductase | 5 H+ + 3 Nicotinamide adenine dinucleotide - reduced + Sulfite -> 3 H2O + Hydrogen sulfide + 3 Nicotinamide adenine dinucleotide | cytosol | - | - | -